Pathway: Metabolic pathways - Proteiniphilum saccharofermentans (part 5 of 6)
KEGG pathway psac01100
Organism: Proteiniphilum saccharofermentans (Prokaryotes > Bacteria > Bacteroidota > Proteiniphilum)
Genes are placed on KEGG's reference pathway by orthology. The organism may not use every step.

[Further reactions]
- Glycerone phosphate <=> Methylglyoxal. Glycerone phosphate <=> Methylglyoxal + Orthophosphate (R01016, EC 4.2.3.3). Catalysed by methylglyoxal synthase: mgsA (PSM36_1534).
- D-Fructose 6-phosphate <=> D-Fructose 1,6-bisphosphate. Diphosphate + D-Fructose 6-phosphate <=> Orthophosphate + D-Fructose 1,6-bisphosphate (R00764, EC 2.7.1.90). Catalysed by diphosphate-dependent phosphofructokinase: PSM36_2996; ATP-dependent phosphofructokinase / diphosphate-dependent phosphofructokinase: pfkA1.
- D-Ribulose 5-phosphate <=> D-Ribulose. ATP + D-Ribulose <=> ADP + D-Ribulose 5-phosphate (R01526, EC 2.7.1.16). Catalysed by L-ribulokinase: araB1 (PSM36_0019), araB3 (PSM36_0897).
- GTP <=> Guanosine 3'-diphosphate 5'-triphosphate. ATP + GTP <=> AMP + Guanosine 3'-diphosphate 5'-triphosphate (R00429, EC 2.7.6.5). Catalysed by GTP diphosphokinase / guanosine-3',5'-bis(diphosphate) 3'-diphosphatase: PSM36_2083, PSM36_2441.
- Guanosine 3',5'-bis(diphosphate) <=> GDP. Guanosine 3',5'-bis(diphosphate) + H2O <=> GDP + Diphosphate (R00336, EC 3.1.7.2). Catalysed by GTP diphosphokinase / guanosine-3',5'-bis(diphosphate) 3'-diphosphatase: PSM36_2083, PSM36_2441.
- GDP <=> GTP. GTP + Pyruvate <=> GDP + Phosphoenolpyruvate (R00430, EC 2.7.1.40). Catalysed by pyruvate kinase: pyk.
- GTP <=> 3',5'-Cyclic GMP. GTP <=> 3',5'-Cyclic GMP + Diphosphate (R00434, EC 4.6.1.1). Catalysed by adenylate cyclase: PSM36_3479.
- Guanine <=> GMP. GMP + Diphosphate <=> Guanine + 5-Phospho-alpha-D-ribose 1-diphosphate (R01229, EC 2.4.2.8). Catalysed by hypoxanthine phosphoribosyltransferase: PSM36_1001.
- Xanthine <=> Xanthosine 5'-phosphate. Xanthosine 5'-phosphate + Diphosphate <=> Xanthine + 5-Phospho-alpha-D-ribose 1-diphosphate (R02142, EC 2.4.2.8). Catalysed by hypoxanthine phosphoribosyltransferase: PSM36_1001.
- Xanthosine 5'-phosphate <=> Xanthosine. Xanthosine 5'-phosphate + H2O <=> Xanthosine + Orthophosphate (R02719, EC 3.1.3.5). Catalysed by 5'-nucleotidase: PSM36_2457; 5'/3'-nucleotidase: surE.
- Xanthosine <=> Xanthine. Xanthosine + Orthophosphate <=> Xanthine + alpha-D-Ribose 1-phosphate (R02297, EC 2.4.2.1). Catalysed by purine-nucleoside phosphorylase: punA.
- dGTP <=> dGMP. dGTP + H2O <=> dGMP + Diphosphate (R01855, EC 3.6.1.-). Catalysed by XTP/dITP diphosphohydrolase: PSM36_0226.
- dGTP <=> Deoxyguanosine. dGTP + H2O <=> Deoxyguanosine + Triphosphate (R01856, EC 3.1.5.1). Catalysed by dGTPase: PSM36_2589.
- Deoxyguanosine <=> dGMP. dGMP + H2O <=> Deoxyguanosine + Orthophosphate (R01968, EC 3.1.3.5). Catalysed by 5'-nucleotidase: PSM36_2457; 5'/3'-nucleotidase: surE.
- Deoxyguanosine <=> Guanine. Deoxyguanosine + Orthophosphate <=> Guanine + 2-Deoxy-D-ribose 1-phosphate (R01969, EC 2.4.2.1). Catalysed by purine-nucleoside phosphorylase: punA.
- GTP <=> dGTP. GTP + Formate <=> dGTP + CO2 + H2O (R11633, EC 1.1.98.6). Catalysed by ribonucleoside-triphosphate reductase (formate): PSM36_1807.
- Dihydrofolate <=> Folate. Dihydrofolate + NAD+ <=> Folate + NADH + H+ (R02235, EC 1.5.1.3). Catalysed by dihydrofolate reductase: PSM36_2009.
- Folate <=> Tetrahydrofolate. Tetrahydrofolate + 2 NAD+ <=> Folate + 2 NADH + 2 H+ (R00937, EC 1.5.1.3). Catalysed by dihydrofolate reductase: PSM36_2009.
- Tetrahydrofolate <=> Folinic acid. Folinic acid + L-Glutamate <=> Tetrahydrofolate + N-Formyl-L-glutamate (R03189, EC 2.1.2.5). Catalysed by glutamate formiminotransferase / 5-formyltetrahydrofolate cyclo-ligase: ftcd.
- Folinic acid <=> 5,10-Methenyltetrahydrofolate. ATP + Folinic acid + H+ <=> ADP + Orthophosphate + 5,10-Methenyltetrahydrofolate (R02301, EC 6.3.3.2). Catalysed by glutamate formiminotransferase / 5-formyltetrahydrofolate cyclo-ligase: ftcd.
- Tetrahydrofolate <=> 10-Formyltetrahydrofolate. L-Methionyl-tRNA + 10-Formyltetrahydrofolate <=> Tetrahydrofolate + N-Formylmethionyl-tRNA (R03940, EC 2.1.2.9). Catalysed by methionyl-tRNA formyltransferase: fmt (PSM36_0615).
- Tetrahydrofolate <=> 5,10-Methenyltetrahydrofolate. 5'-Phosphoribosylglycinamide + 5,10-Methenyltetrahydrofolate + H2O <=> 5'-Phosphoribosyl-N-formylglycinamide + Tetrahydrofolate (R04326, EC 2.1.2.2). Catalysed by phosphoribosylglycinamide formyltransferase 1: PSM36_0260.
- Folate <=> Tetrahydrofolate. Tetrahydrofolate + 2 NADP+ <=> Folate + 2 NADPH + 2 H+ (R00940, EC 1.5.1.3). Catalysed by dihydrofolate reductase: PSM36_2009.
- Dihydrofolate <=> Folate. Dihydrofolate + NADP+ <=> Folate + NADPH + H+ (R02236, EC 1.5.1.3). Catalysed by dihydrofolate reductase: PSM36_2009.
- L-Methionine <=> Methanethiol. O-Acetyl-L-homoserine + Methanethiol <=> L-Methionine + Acetate (R00651, EC 2.5.1.49). Catalysed by O-acetylhomoserine (thiol)-lyase: cysD (PSM36_0731), PSM36_1937.
- AMP <=> Adenine. AMP + H2O <=> Adenine + D-Ribose 5-phosphate (R00182, EC 3.2.2.4). Catalysed by AMP nucleosidase: PSM36_1871.
- Adenosine <=> Adenine. Adenosine + Orthophosphate <=> Adenine + alpha-D-Ribose 1-phosphate (R01561, EC 2.4.2.1). Catalysed by purine-nucleoside phosphorylase: punA; purine-nucleoside/S-methyl-5'-thioadenosine phosphorylase / adenosine deaminase: PSM36_0394.
- AMP <=> Adenine. AMP + Diphosphate <=> Adenine + 5-Phospho-alpha-D-ribose 1-diphosphate (R00190, EC 2.4.2.7). Catalysed by adenine phosphoribosyltransferase: apt (PSM36_0051).
- ATP <=> 3',5'-Cyclic AMP. ATP <=> 3',5'-Cyclic AMP + Diphosphate (R00089, EC 4.6.1.1). Catalysed by adenylate cyclase: PSM36_3479.
- dATP <=> dADP. dATP + Pyruvate <=> dADP + Phosphoenolpyruvate (R01138, EC 2.7.1.40). Catalysed by pyruvate kinase: pyk.
- dADP <=> dAMP. ATP + dAMP <=> ADP + dADP (R01547, EC 2.7.4.3). Catalysed by adenylate kinase: adk.
- dAMP <=> Deoxyadenosine. dAMP + H2O <=> Deoxyadenosine + Orthophosphate (R02088, EC 3.1.3.5). Catalysed by 5'-nucleotidase: PSM36_2457; 5'/3'-nucleotidase: surE.
- Deoxyadenosine <=> Adenine. Deoxyadenosine + Orthophosphate <=> Adenine + 2-Deoxy-D-ribose 1-phosphate (R02557, EC 2.4.2.1). Catalysed by purine-nucleoside phosphorylase: punA.
- ATP <=> dATP. ATP + Formate <=> dATP + CO2 + H2O (R11634, EC 1.1.98.6). Catalysed by ribonucleoside-triphosphate reductase (formate): PSM36_1807.
- L-Methionine <=> L-Methionine S-oxide. L-Methionine + Thioredoxin disulfide + H2O <=> L-Methionine S-oxide + Thioredoxin (R02025, EC 1.8.4.14). Catalysed by L-methionine (R)-S-oxide reductase: PSM36_1356.
- Cob(I)yrinate a,c diamide <=> Adenosyl cobyrinate a,c diamide. Cob(I)yrinate a,c diamide + ATP <=> Adenosyl cobyrinate a,c diamide + Triphosphate (R05220, EC 2.5.1.17). Catalysed by cob(I)alamin adenosyltransferase: PSM36_3372; cob(I)alamin adenosyltransferase: PSM36_1130.
- 1-(5'-Phosphoribosyl)-5-amino-4-imidazolecarboxamide <=> 5-Amino-4-imidazolecarboxyamide. 1-(5'-Phosphoribosyl)-5-amino-4-imidazolecarboxamide + Diphosphate <=> 5-Amino-4-imidazolecarboxyamide + 5-Phospho-alpha-D-ribose 1-diphosphate (R04378, EC 2.4.2.7). Catalysed by adenine phosphoribosyltransferase: apt.
- Hypoxanthine <=> Adenine. Adenine + H2O <=> Hypoxanthine + Ammonia (R01244, EC 3.5.4.2). Catalysed by adenine deaminase: ade (PSM36_2830).
- Hypoxanthine <=> Deoxyinosine. Deoxyinosine + Orthophosphate <=> Hypoxanthine + 2-Deoxy-D-ribose 1-phosphate (R02748, EC 2.4.2.1). Catalysed by purine-nucleoside phosphorylase: punA.
- IMP <=> Hypoxanthine. IMP + Diphosphate <=> Hypoxanthine + 5-Phospho-alpha-D-ribose 1-diphosphate (R01132, EC 2.4.2.8). Catalysed by hypoxanthine phosphoribosyltransferase: PSM36_1001.
- Dimethylallyl diphosphate <=> tRNA containing 6-isopentenyladenosine. Dimethylallyl diphosphate + tRNA adenine <=> Diphosphate + tRNA containing 6-isopentenyladenosine (R01122, EC 2.5.1.75). Catalysed by tRNA dimethylallyltransferase: miaA1-1 (PSM36_0608), miaA1-2 (PSM36_1996).
- 3-Methyl-2-oxobutanoic acid <=> [Dihydrolipoyllysine-residue (2-methylpropanoyl)transferase] S-(2-methylpropanoyl)dihydrolipoyllysine. 3-Methyl-2-oxobutanoic acid + Enzyme N6-(lipoyl)lysine <=> [Dihydrolipoyllysine-residue (2-methylpropanoyl)transferase] S-(2-methylpropanoyl)dihydrolipoyllysine + CO2 (R01701, EC 1.2.4.4). Catalysed by 2-oxoisovalerate dehydrogenase E1 component: PSM36_2182.
- 2-Oxobutanoate <=> Propanoyl-CoA. 2-Oxobutanoate + CoA <=> Propanoyl-CoA + Formate (R06987, EC 2.3.1.54). Catalysed by formate C-acetyltransferase: pflB.
- 2-Oxobutanoate <=> 2-(alpha-Hydroxypropyl)thiamine diphosphate. 2-Oxobutanoate + Thiamin diphosphate <=> 2-(alpha-Hydroxypropyl)thiamine diphosphate + CO2 (R10996, EC 1.2.4.4). Catalysed by 2-oxoisovalerate dehydrogenase E1 component: PSM36_2182.
- 2-(alpha-Hydroxypropyl)thiamine diphosphate <=> Enzyme N6-(S-propyldihydrolipoyl)lysine. 2-(alpha-Hydroxypropyl)thiamine diphosphate + Enzyme N6-(lipoyl)lysine <=> Enzyme N6-(S-propyldihydrolipoyl)lysine + Thiamin diphosphate (R10997, EC 1.2.4.4). Catalysed by 2-oxoisovalerate dehydrogenase E1 component: PSM36_2182.
- (S)-3-Methyl-2-oxopentanoic acid <=> [Dihydrolipoyllysine-residue (2-methylpropanoyl)transferase] S-(2-methylbutanoyl)dihydrolipoyllysine. (S)-3-Methyl-2-oxopentanoic acid + Enzyme N6-(lipoyl)lysine <=> [Dihydrolipoyllysine-residue (2-methylpropanoyl)transferase] S-(2-methylbutanoyl)dihydrolipoyllysine + CO2 (R04225, EC 1.2.4.4). Catalysed by 2-oxoisovalerate dehydrogenase E1 component: PSM36_2182.
- alpha-D-Glucose <=> D-Fructose (R00878, EC 5.3.1.5). Catalysed by xylose isomerase: xylA (PSM36_1548).
- D-Fructose <=> D-Fructose 6-phosphate. ATP + D-Fructose <=> ADP + D-Fructose 6-phosphate (R00760, EC 2.7.1.4). Catalysed by fructokinase: PSM36_0291.
- D-Fructose 1-phosphate <=> Glycerone phosphate. D-Fructose 1-phosphate <=> Glycerone phosphate + D-Glyceraldehyde (R02568, EC 4.1.2.13). Catalysed by fructose-bisphosphate aldolase, class II: fba; fructose-bisphosphate aldolase, class I: fbaB.
- alpha-D-Glucose <=> beta-D-Glucose (R01602, EC 5.1.3.3). Catalysed by aldose 1-epimerase: PSM36_1161, GALM.
- beta-D-Glucose <=> beta-D-Glucose 6-phosphate. ATP + beta-D-Glucose <=> ADP + beta-D-Glucose 6-phosphate (R01600, EC 2.7.1.2). Catalysed by glucokinase: PSM36_1043, PSM36_1295, PSM36_2015, PSM36_3467.
- CTP <=> CMP. CTP + H2O <=> CMP + Diphosphate (R00515, EC 3.6.1.-). Catalysed by nucleoside triphosphate pyrophosphatase: PSM36_3286.
- CMP <=> Cytidine. CMP + H2O <=> Cytidine + Orthophosphate (R00511, EC 3.1.3.5). Catalysed by 5'-nucleotidase: PSM36_2457; 5'/3'-nucleotidase: surE.
- Cytidine <=> Uridine. Cytidine + H2O <=> Uridine + Ammonia (R01878, EC 3.5.4.5). Catalysed by cytidine deaminase: PSM36_0700.
- CMP <=> Cytidine. ATP + Cytidine <=> ADP + CMP (R00513, EC 2.7.1.48). Catalysed by uridine kinase: PSM36_2270.
- CMP <=> Cytidine. UTP + Cytidine <=> UDP + CMP (R00516). Catalysed by uridine kinase: PSM36_2270.
- CMP <=> Cytidine. GTP + Cytidine <=> GDP + CMP (R00517, EC 2.7.1.48). Catalysed by uridine kinase: PSM36_2270.
- CMP <=> Cytidine. dATP + Cytidine <=> dADP + CMP (R01548). Catalysed by uridine kinase: PSM36_2270.
- CMP <=> Cytidine. dGTP + Cytidine <=> dGDP + CMP (R02091). Catalysed by uridine kinase: PSM36_2270.
- CMP <=> Cytidine. dCTP + Cytidine <=> dCDP + CMP (R02371). Catalysed by uridine kinase: PSM36_2270.
- CMP <=> Cytidine. dUTP + Cytidine <=> dUDP + CMP (R02372). Catalysed by uridine kinase: PSM36_2270.
- CDP <=> CMP. ATP + CMP <=> ADP + CDP (R00512, EC 2.7.4.25). Catalysed by CMP/dCMP kinase: cmk (PSM36_2137).
- dUMP <=> dCMP. dCMP + H2O <=> dUMP + Ammonia (R01663, EC 3.5.4.12). Catalysed by dCMP deaminase: PSM36_2634.
- dUTP <=> UTP. UTP + Formate <=> dUTP + CO2 + H2O (R11635, EC 1.1.98.6). Catalysed by ribonucleoside-triphosphate reductase (formate): PSM36_1807.
- CTP <=> dCTP. CTP + Formate <=> dCTP + CO2 + H2O (R11636, EC 1.1.98.6). Catalysed by ribonucleoside-triphosphate reductase (formate): PSM36_1807.
- L-Lysine <=> (3S)-3,6-Diaminohexanoate (R00461, EC 5.4.3.2). Catalysed by lysine 2,3-aminomutase: kamA (PSM36_1053).
- Glutaconyl-1-CoA <=> Crotonoyl-CoA. Glutaconyl-1-CoA <=> Crotonoyl-CoA + CO2 (R03028, EC 1.3.8.6, 7.2.4.5). Catalysed by carboxybiotin decarboxylase: PSM36_0959, PSM36_2144, gcdB.
- L-Serine <=> Dehydroalanine. L-Serine <=> Dehydroalanine + H2O (R00590, EC 4.3.1.17). Catalysed by L-serine dehydratase: PSM36_1267.
- L-Serine <=> 5,10-Methylenetetrahydromethanopterin. L-Serine + 5,6,7,8-Tetrahydromethanopterin <=> 5,10-Methylenetetrahydromethanopterin + Glycine + H2O (R09099, EC 2.1.2.1). Catalysed by glycine hydroxymethyltransferase: glyA.
- Chitin <=> N-Acetyl-D-glucosamine. Chitin + H2O <=> N-Acetyl-D-glucosamine + Chitin (R01206, EC 3.2.1.14). Catalysed by chitinase: PSM36_0440.
- N-Acetyl-D-glucosamine <=> N-Acetyl-D-mannosamine (R01207, EC 5.1.3.8). Catalysed by N-acylglucosamine 2-epimerase: renBP (PSM36_3089).
- Chitin <=> Chitobiose. Chitin + H2O <=> Chitobiose + Chitin (R02334, EC 3.2.1.14). Catalysed by chitinase: PSM36_0440.
- Chitobiose <=> N-Acetyl-D-glucosamine. Chitobiose + H2O <=> 2 N-Acetyl-D-glucosamine (R00022, EC 3.2.1.52). Catalysed by hexosaminidase: PSM36_0405, PSM36_1595, PSM36_2337, PSM36_2466, PSM36_2766, PSM36_3061, PSM36_3290.
- Uroporphyrinogen I <=> Coproporphyrinogen I. Uroporphyrinogen I <=> Coproporphyrinogen I + 4 CO2 (R04972, EC 4.1.1.37). Catalysed by uroporphyrinogen decarboxylase: PSM36_2686.
- Hydroxyproline <=> L-1-Pyrroline-3-hydroxy-5-carboxylate. Hydroxyproline + NAD+ <=> L-1-Pyrroline-3-hydroxy-5-carboxylate + NADH + H+ (R03291, EC 1.5.1.2). Catalysed by pyrroline-5-carboxylate reductase: PSM36_2380.
- Hydroxyproline <=> L-1-Pyrroline-3-hydroxy-5-carboxylate. Hydroxyproline + NADP+ <=> L-1-Pyrroline-3-hydroxy-5-carboxylate + NADPH + H+ (R03293, EC 1.5.1.2). Catalysed by pyrroline-5-carboxylate reductase: PSM36_2380.
- Hydroxyproline <=> (S)-1-Pyrroline-5-carboxylate. Hydroxyproline <=> (S)-1-Pyrroline-5-carboxylate + H2O (R11819, EC 4.2.1.172). Catalysed by trans-4-hydroxy-L-proline dehydratase: PSM36_1174.
- alpha-D-Ribose 1-phosphate <=> D-Ribose 5-phosphate (R01057, EC 5.4.2.2). Catalysed by phosphoglucomutase: PSM36_1535.
- UMP <=> UTP. UTP + H2O <=> UMP + Diphosphate (R00662, EC 3.6.1.-). Catalysed by nucleoside triphosphate pyrophosphatase: PSM36_3286.
- UMP <=> Uridine. UMP + H2O <=> Uridine + Orthophosphate (R00963, EC 3.1.3.5). Catalysed by 5'-nucleotidase: PSM36_2457; 5'/3'-nucleotidase: surE.
- UMP <=> Uracil. UMP + Diphosphate <=> Uracil + 5-Phospho-alpha-D-ribose 1-diphosphate (R00966, EC 2.4.2.9). Catalysed by uracil phosphoribosyltransferase: upp (PSM36_3392).
- UMP <=> Uridine. UTP + Uridine <=> UDP + UMP (R00967). Catalysed by uridine kinase: PSM36_2270.
- UMP <=> Uridine. GTP + Uridine <=> GDP + UMP (R00968, EC 2.7.1.48). Catalysed by uridine kinase: PSM36_2270.
- UMP <=> Uridine. ITP + Uridine <=> IDP + UMP (R00970). Catalysed by uridine kinase: PSM36_2270.
- UMP <=> Uridine. dGTP + Uridine <=> dGDP + UMP (R01880). Catalysed by uridine kinase: PSM36_2270.
- UMP <=> Uridine. dTTP + Uridine <=> dTDP + UMP (R02097). Catalysed by uridine kinase: PSM36_2270.
- UMP <=> Uridine. dCTP + Uridine <=> dCDP + UMP (R02327). Catalysed by uridine kinase: PSM36_2270.
- UMP <=> Uridine. dUTP + Uridine <=> dUDP + UMP (R02332). Catalysed by uridine kinase: PSM36_2270.
- Thiamin diphosphate <=> Thiamin monophosphate. Thiamin diphosphate + H2O <=> Thiamin monophosphate + Orthophosphate (R00615, EC 3.6.1.-). Catalysed by ribosome biogenesis GTPase / thiamine phosphate phosphatase: rsgA.
- Thiamin diphosphate <=> Thiamin triphosphate. Thiamin diphosphate + ADP <=> Thiamin triphosphate + AMP (R11319, EC 2.7.4.3). Catalysed by adenylate kinase: adk.
- Inositol 1-phosphate <=> myo-Inositol. Inositol 1-phosphate + H2O <=> myo-Inositol + Orthophosphate (R01185, EC 3.1.3.25). Catalysed by myo-inositol-1(or 4)-monophosphatase: PSM36_1321.
- myo-Inositol <=> 2,4,6/3,5-Pentahydroxycyclohexanone. myo-Inositol + NAD+ <=> 2,4,6/3,5-Pentahydroxycyclohexanone + NADH + H+ (R01183, EC 1.1.1.18). Catalysed by myo-inositol 2-dehydrogenase / D-chiro-inositol 1-dehydrogenase: PSM36_0186, PSM36_1068, PSM36_1070.
- 2,4,6/3,5-Pentahydroxycyclohexanone <=> 3D-3,5/4-Trihydroxycyclohexane-1,2-dione. 2,4,6/3,5-Pentahydroxycyclohexanone <=> 3D-3,5/4-Trihydroxycyclohexane-1,2-dione + H2O (R02782, EC 4.2.1.44). Catalysed by inosose dehydratase: PSM36_2323.
- D-Tagaturonate <=> D-Fructuronate (R11624, EC 5.1.2.7). Catalysed by tagaturonate epimerase: PSM36_3420.
- Menaquinone <=> Menaquinol. Menaquinone + H+ + NADH <=> Menaquinol + NAD+ (R02964, EC 1.6.5.2). Catalysed by NAD(P)H dehydrogenase (quinone): PSM36_1627; NAD(P)H dehydrogenase (quinone): qorB (PSM36_0791).
- 2-Polyprenyl-6-methoxy-1,4-benzoquinone <=> 2-Polyprenyl-3-methyl-6-methoxy-1,4-benzoquinone. 2-Polyprenyl-6-methoxy-1,4-benzoquinone + S-Adenosyl-L-methionine <=> 2-Polyprenyl-3-methyl-6-methoxy-1,4-benzoquinone + S-Adenosyl-L-homocysteine (R08774). Catalysed by demethylmenaquinone methyltransferase / 2-methoxy-6-polyprenyl-1,4-benzoquinol methylase: ubiE.
- Links Ubiquinol and Ubiquinone. 2 Ubiquinol + Oxygen + 4 H+ <=> 2 Ubiquinone + 2 H2O + 4 H+ (R11325, EC 7.1.1.7). Catalysed by cytochrome bd ubiquinol oxidase subunit I: cydA (PSM36_1886); cytochrome bd ubiquinol oxidase subunit II: PSM36_1885.
- Carboxynorspermidine <=> Norspermidine. Carboxynorspermidine <=> Norspermidine + CO2 (R09082, EC 4.1.1.96). Catalysed by carboxynorspermidine decarboxylase: PSM36_0692.
- meso-2,6-Diaminoheptanedioate <=> UDP-N-acetylmuramoyl-L-alanyl-gamma-D-glutamyl-meso-2,6-diaminopimelate. ATP + UDP-N-acetylmuramoyl-L-alanyl-D-glutamate + meso-2,6-Diaminoheptanedioate <=> ADP + Orthophosphate + UDP-N-acetylmuramoyl-L-alanyl-gamma-D-glutamyl-meso-2,6-diaminopimelate (R02788, EC 6.3.2.13). Catalysed by UDP-N-acetylmuramoyl-L-alanyl-D-glutamate--2,6-diaminopimelate ligase: murE (PSM36_0508).
- UDP-N-acetylmuramoyl-L-alanyl-gamma-D-glutamyl-meso-2,6-diaminopimelate <=> UDP-N-acetylmuramoyl-L-alanyl-D-glutamyl-6-carboxy-L-lysyl-D-alanyl-D-alanine. ATP + UDP-N-acetylmuramoyl-L-alanyl-gamma-D-glutamyl-meso-2,6-diaminopimelate + D-Alanyl-D-alanine <=> ADP + Orthophosphate + UDP-N-acetylmuramoyl-L-alanyl-D-glutamyl-6-carboxy-L-lysyl-D-alanyl-D-alanine (R04617, EC 6.3.2.10). Catalysed by Alr-MurF fusion protein: PSM36_0602; UDP-N-acetylmuramoyl-tripeptide--D-alanyl-D-alanine ligase: PSM36_2661.
- UDP-N-acetylmuramoyl-L-alanyl-D-glutamyl-6-carboxy-L-lysyl-D-alanyl-D-alanine <=> Undecaprenyl-diphospho-N-acetylmuramoyl-L-alanyl-D-glutamyl-meso-2,6-diaminopimeloyl-D-alanyl-D-alanine. UDP-N-acetylmuramoyl-L-alanyl-D-glutamyl-6-carboxy-L-lysyl-D-alanyl-D-alanine + di-trans,poly-cis-Undecaprenyl phosphate <=> UMP + Undecaprenyl-diphospho-N-acetylmuramoyl-L-alanyl-D-glutamyl-meso-2,6-diaminopimeloyl-D-alanyl-D-alanine (R05630, EC 2.7.8.13). Catalysed by phospho-N-acetylmuramoyl-pentapeptide-transferase: mraY (PSM36_0509).
- Undecaprenyl-diphospho-N-acetylmuramoyl-L-alanyl-D-glutamyl-meso-2,6-diaminopimeloyl-D-alanyl-D-alanine <=> Undecaprenyl-diphospho-N-acetylmuramoyl-(N-acetylglucosamine)-L-alanyl-D-glutamyl-meso-2,6-diaminopimeloyl-D-alanyl-D-alanine. Undecaprenyl-diphospho-N-acetylmuramoyl-L-alanyl-D-glutamyl-meso-2,6-diaminopimeloyl-D-alanyl-D-alanine + UDP-N-acetyl-alpha-D-glucosamine <=> Undecaprenyl-diphospho-N-acetylmuramoyl-(N-acetylglucosamine)-L-alanyl-D-glutamyl-meso-2,6-diaminopimeloyl-D-alanyl-D-alanine + UDP (R05032, EC 2.4.1.227). Catalysed by UDP-N-acetylglucosamine--N-acetylmuramyl-(pentapeptide) pyrophosphoryl-undecaprenol N-acetylglucosamine transferase: murG (PSM36_0512).
- Sucrose <=> D-Glucose + D-Fructose. Sucrose + H2O <=> D-Fructose + D-Glucose (R00801, EC 3.2.1.26). Catalysed by beta-fructofuranosidase: PSM36_0294.
- alpha,alpha-Trehalose <=> D-Glucose. alpha,alpha-Trehalose + H2O <=> 2 D-Glucose (R00010, EC 3.2.1.28). Catalysed by alpha,alpha-trehalase: PSM36_0551.
- UDP-glucose <=> alpha,alpha'-Trehalose 6-phosphate. UDP-glucose + alpha-D-Glucose 6-phosphate <=> UDP + alpha,alpha'-Trehalose 6-phosphate (R02737, EC 2.4.1.15). Catalysed by trehalose 6-phosphate synthase/phosphatase: PSM36_0553.
- alpha,alpha'-Trehalose 6-phosphate <=> alpha,alpha-Trehalose. alpha,alpha'-Trehalose 6-phosphate + H2O <=> alpha,alpha-Trehalose + Orthophosphate (R02778, EC 3.1.3.12). Catalysed by trehalose 6-phosphate synthase/phosphatase: PSM36_0553.
- Cellobiose <=> D-Glucose. Cellobiose + H2O <=> 2 D-Glucose (R00306, EC 3.2.1.21). Catalysed by beta-glucosidase: PSM36_0130, bglX, PSM36_3364.
- Cellulose <=> Cellodextrin. Cellulose + H2O <=> Cellulose + Cellodextrin (R11307, EC 3.2.1.4). Catalysed by endoglucanase: PSM36_2018, PSM36_3305.
- Cellodextrin <=> Cellobiose. Cellodextrin + (n-2) H2O <=> (n-2) D-Glucose + Cellobiose (R02887, EC 3.2.1.21). Catalysed by beta-glucosidase: PSM36_0130, bglX, PSM36_3364.
- Cellodextrin <=> Cellobiose (R11308, EC 3.2.1.4). Catalysed by endoglucanase: PSM36_2018, PSM36_3305.
- beta-D-Glucoside <=> D-Glucose. beta-D-Glucoside + H2O <=> D-Glucose + ROH (R03527, EC 3.2.1.21). Catalysed by beta-glucosidase: PSM36_0130, bglX, PSM36_3364.
- L-Xylulose <=> L-Xylulose 1-phosphate. ATP + L-Xylulose <=> ADP + L-Xylulose 1-phosphate (R01902, EC 2.7.1.5). Catalysed by rhamnulokinase: rhaB (PSM36_2192).
- L-Arabinose <=> L-Ribulose (R01761, EC 5.3.1.4). Catalysed by L-arabinose isomerase: araA (PSM36_0899).
- 3-Hydroxyanthranilate <=> Cinnavalininate. 2 3-Hydroxyanthranilate + 4 Oxygen <=> Cinnavalininate + 2 Superoxide + 2 Hydrogen peroxide + 2 H+ (R02670, EC 1.11.1.6). Catalysed by catalase: katA (PSM36_2803).
- Nicotinate D-ribonucleotide <=> Nicotinate. Nicotinate D-ribonucleotide + Diphosphate + ADP + Orthophosphate <=> Nicotinate + 5-Phospho-alpha-D-ribose 1-diphosphate + ATP + H2O + H+ (R01724, EC 6.3.4.21). Catalysed by nicotinate phosphoribosyltransferase: pncB (PSM36_2127).
- Nicotinate <=> Nicotinamide. Nicotinamide + H2O <=> Nicotinate + Ammonia (R01268, EC 3.5.1.19). Catalysed by nicotinamidase/pyrazinamidase: PSM36_3134.
- Nicotinate D-ribonucleotide <=> Nicotinate D-ribonucleoside. Nicotinate D-ribonucleotide + H2O <=> Nicotinate D-ribonucleoside + Orthophosphate (R03346, EC 3.1.3.5). Catalysed by 5'-nucleotidase: PSM36_2457; 5'/3'-nucleotidase: surE.
- Nicotinate D-ribonucleoside <=> Nicotinate. Nicotinate D-ribonucleoside + Orthophosphate <=> Nicotinate + alpha-D-Ribose 1-phosphate + H+ (R02295, EC 2.4.2.1). Catalysed by purine-nucleoside phosphorylase: punA.
- NAD+ <=> NADP+. ATP + NAD+ <=> ADP + NADP+ (R00104, EC 2.7.1.23). Catalysed by NAD+ kinase: ppnK (PSM36_2147).
- NAD+ <=> Nicotinamide. NAD+ + Histone N6-acetyl-L-lysine + H2O <=> Nicotinamide + Histone-L-lysine + O-Acetyl-ADP-ribose + H+ (R10633, EC 2.3.1.286). Catalysed by NAD-dependent protein deacetylase/lipoamidase: cobB3 (PSM36_2977).
- NAD+ <=> Nicotinamide. NAD+ + Protein N6-acetyl-L-lysine + H2O <=> Nicotinamide + Protein lysine + O-Acetyl-ADP-ribose + H+ (R10634, EC 2.3.1.286). Catalysed by NAD-dependent protein deacetylase/lipoamidase: cobB3.
- dGDP <=> dGTP. dGTP + Pyruvate <=> dGDP + Phosphoenolpyruvate (R01858, EC 2.7.1.40). Catalysed by pyruvate kinase: pyk.
- dGDP <=> dGMP. ATP + dGMP <=> ADP + dGDP (R02090, EC 2.7.4.8). Catalysed by guanylate kinase: gmk.
- dCDP <=> dCMP. ATP + dCMP <=> ADP + dCDP (R01665, EC 2.7.4.25). Catalysed by CMP/dCMP kinase: cmk.
- Links Enzyme N6-(lipoyl)lysine + 4-Methyl-2-oxopentanoate and [Dihydrolipoyllysine-residue (2-methylpropanoyl)transferase] S-(3-methylbutanoyl)dihydrolipoyllysine. 4-Methyl-2-oxopentanoate + Enzyme N6-(lipoyl)lysine <=> [Dihydrolipoyllysine-residue (2-methylpropanoyl)transferase] S-(3-methylbutanoyl)dihydrolipoyllysine + CO2 (R01702, EC 1.2.4.4). Catalysed by 2-oxoisovalerate dehydrogenase E1 component: PSM36_2182.
- 1,4-beta-D-Mannan <=> D-Mannose. 1,4-beta-D-Mannan + (n-1) H2O <=> n D-Mannose (R01332, EC 3.2.1.78). Catalysed by mannan endo-1,4-beta-mannosidase: PSM36_3112, PSM36_3113, PSM36_3212.
- L-Galactose <=> L-Galactono-1,5-lactone. L-Galactose + NADP+ <=> L-Galactono-1,5-lactone + NADPH + H+ (R12156, EC 1.1.1.-). Catalysed by L-galactose 1-dehydrogenase (NADP+): PSM36_2677.
- L-Galactono-1,5-lactone <=> L-Galactonate. L-Galactono-1,5-lactone + H2O <=> L-Galactonate (R12155, EC 3.1.1.-). Catalysed by L-galactono-1,5-lactonase: PSM36_2675.
- L-Galactonate <=> D-Tagaturonate. L-Galactonate + NAD+ <=> D-Tagaturonate + NADH + H+ (R12146, EC 1.1.1.414). Catalysed by L-galactonate 5-dehydrogenase: PSM36_2676.
- L-Alanine <=> Pyruvate. L-Alanine + NAD+ + H2O <=> Pyruvate + Ammonia + NADH + H+ (R00396, EC 1.4.1.1). Catalysed by alanine dehydrogenase: PSM36_0671, ald (PSM36_1888).
- L-Alanine <=> D-Alanine (R00401, EC 5.1.1.1). Catalysed by Alr-MurF fusion protein: PSM36_0602.
- 2,3-Dihydroxytoluene <=> 2-Hydroxy-6-keto-2,4-heptadienoate. 2,3-Dihydroxytoluene + Oxygen <=> 2-Hydroxy-6-keto-2,4-heptadienoate (R04089, EC 1.13.11.2). Catalysed by catechol 2,3-dioxygenase: PSM36_1787.
- L-Citrulline <=> L-Arginine. L-Arginine + H2O <=> L-Citrulline + Ammonia (R00552, EC 3.5.3.6). Catalysed by arginine deiminase: PSM36_0486.
- Indole <=> L-Tryptophan. L-Serine + Indole <=> L-Tryptophan + H2O (R00674, EC 4.2.1.20). Catalysed by tryptophan synthase alpha chain: trpA; tryptophan synthase beta chain: trpB; tryptophan synthase beta chain: trpB2.
- Pyridoxal phosphate <=> Pyridoxamine phosphate. Pyridoxamine phosphate + H2O + Oxygen <=> Pyridoxal phosphate + Ammonia + Hydrogen peroxide (R00277, EC 1.4.3.5). Catalysed by pyridoxamine 5'-phosphate oxidase: pdxH.
- D-Gluconic acid <=> D-Glucono-1,5-lactone. D-Glucono-1,5-lactone + H2O <=> D-Gluconic acid (R01519, EC 3.1.1.17). Catalysed by gluconolactonase: PSM36_3199.
- O-Phospho-L-serine <=> L-Cysteine. O-Phospho-L-serine + Hydrogen sulfide <=> L-Cysteine + Orthophosphate (R07274, EC 2.5.1.47). Catalysed by cysteine synthase: PSM36_1936.
- Thiamine <=> 5-(2-Hydroxyethyl)-4-methylthiazole + 4-Amino-5-hydroxymethyl-2-methylpyrimidine. Thiamine + H2O <=> 4-Amino-5-hydroxymethyl-2-methylpyrimidine + 5-(2-Hydroxyethyl)-4-methylthiazole + H+ (R02133, EC 3.5.99.2). Catalysed by thiaminase (transcriptional activator TenA): PSM36_1775.
- 4-Amino-5-aminomethyl-2-methylpyrimidine <=> 4-Amino-5-hydroxymethyl-2-methylpyrimidine. 4-Amino-5-aminomethyl-2-methylpyrimidine + H2O <=> 4-Amino-5-hydroxymethyl-2-methylpyrimidine + Ammonia (R09993, EC 3.5.99.2). Catalysed by thiaminase (transcriptional activator TenA): PSM36_1775.
- Thymidine <=> dTMP. ATP + Thymidine <=> ADP + dTMP (R01567, EC 2.7.1.21). Catalysed by thymidine kinase: tdk (PSM36_2979).
- dTTP <=> dTMP. dTTP + H2O <=> dTMP + Diphosphate (R11323, EC 3.6.1.-). Catalysed by nucleoside triphosphate pyrophosphatase: PSM36_3286.
- Thymidine <=> dTMP. dTMP + H2O <=> Thymidine + Orthophosphate (R01569, EC 3.1.3.5). Catalysed by 5'-nucleotidase: PSM36_2457; 5'/3'-nucleotidase: surE.
- Biotin <=> Biotinyl-5'-AMP. ATP + Biotin <=> Diphosphate + Biotinyl-5'-AMP (R01074, EC 6.3.4.15). Catalysed by BirA family transcriptional regulator, biotin operon repressor / biotin---[acetyl-CoA-carboxylase] ligase: PSM36_0665.
- Biotinyl-5'-AMP <=> Holo-[carboxylase]. Biotinyl-5'-AMP + Apo-[carboxylase] <=> AMP + Holo-[carboxylase] (R05145, EC 6.3.4.15). Catalysed by BirA family transcriptional regulator, biotin operon repressor / biotin---[acetyl-CoA-carboxylase] ligase: PSM36_0665.
- HCO3- <=> CO2. HCO3- + H+ <=> CO2 + H2O (R10092, EC 4.2.1.1). Catalysed by carbonic anhydrase: PSM36_1800.
- Starch <=> Dextrin. Starch <=> Dextrin + Maltose (R02112, EC 3.2.1.1). Catalysed by alpha-amylase: PSM36_0489; alpha-amylase: PSM36_2312.
- Maltodextrin <=> Maltose. Maltodextrin + H2O <=> Maltose (R11262, EC 3.2.1.1). Catalysed by alpha-amylase: PSM36_0489; alpha-amylase: PSM36_2312.
- Maltose <=> D-Glucose. Amylose + n D-Glucose <=> n Maltose (R05196, EC 2.4.1.25). Catalysed by 4-alpha-glucanotransferase: PSM36_1890.
- Tetrahydrobiopterin <=> 7,8-Dihydrobiopterin. Tetrahydrobiopterin + NADP+ <=> 7,8-Dihydrobiopterin + NADPH + H+ (R11765, EC 1.5.1.3). Catalysed by dihydrofolate reductase: PSM36_2009.
- Naringenin 7-O-beta-D-glucoside <=> Naringin. Naringin + H2O <=> Naringenin 7-O-beta-D-glucoside + beta-L-Rhamnose (R13064, EC 3.2.1.40). Catalysed by alpha-L-rhamnosidase: PSM36_0104, PSM36_0404, PSM36_2196, PSM36_2197, PSM36_2228, PSM36_2237, PSM36_2238, PSM36_2239, PSM36_2240, PSM36_2705, PSM36_2710, PSM36_3220.
- Naringenin <=> Naringenin 7-O-beta-D-glucoside. Naringenin 7-O-beta-D-glucoside + H2O <=> Naringenin + beta-D-Glucose (R13081, EC 3.2.1.21). Catalysed by beta-glucosidase: PSM36_0130, bglX, PSM36_3364.
- N-Acetylneuraminate <=> N-Acetyl-D-mannosamine. N-Acetylneuraminate <=> N-Acetyl-D-mannosamine + Pyruvate (R01811, EC 4.1.3.3). Catalysed by N-acetylneuraminate lyase: Npl (PSM36_2233).
- (S)-4-Hydroxymandelonitrile <=> Dhurrin. Dhurrin + H2O <=> (S)-4-Hydroxymandelonitrile + beta-D-Glucose (R10035, EC 3.2.1.21). Catalysed by beta-glucosidase: PSM36_0130, bglX, PSM36_3364.
- 3-Dehydrosphinganine <=> Oxidized ceramide. 3-Dehydrosphinganine + Acyl-CoA <=> Oxidized ceramide + CoA (R13552, EC 2.3.1.-). Catalysed by bacterial ceramide synthase: PSM36_0160.
- N-Acylsphingosine <=> Glucosylceramide. Glucosylceramide + H2O <=> D-Glucose + N-Acylsphingosine (R01498, EC 3.2.1.45). Catalysed by glucosylceramidase: PSM36_0634.
- Galactosylceramide <=> GM4. Galactosylceramide + N-Acetylneuraminate <=> GM4 + H2O (R04018, EC 3.2.1.18). Catalysed by sialidase-1: PSM36_2230, nanH (PSM36_3106).
- L-Ribulose 5-phosphate <=> L-Ribulose. ATP + L-Ribulose <=> ADP + L-Ribulose 5-phosphate (R02439, EC 2.7.1.16). Catalysed by L-ribulokinase: araB1, araB3.
- Propanoate <=> Propanoyl-CoA. ATP + Propanoate + CoA <=> AMP + Diphosphate + Propanoyl-CoA (R00925, EC 6.2.1.1). Catalysed by acetyl-CoA synthetase: PSM36_1318, acsA.
- Propanoate <=> Propanoyl phosphate. ATP + Propanoate <=> ADP + Propanoyl phosphate (R01353, EC 2.7.2.1). Catalysed by acetate kinase: ackA.
- D-Galactosamine 6-phosphate <=> D-Tagatose 6-phosphate. D-Galactosamine 6-phosphate + H2O <=> D-Tagatose 6-phosphate + Ammonia (R08365, EC 3.5.99.-). Catalysed by D-galactosamine 6-phosphate deaminase/isomerase: PSM36_3058.
- D-Tagatose 6-phosphate <=> D-Tagatose 1,6-bisphosphate. D-Tagatose 6-phosphate + ATP <=> D-Tagatose 1,6-bisphosphate + ADP (R03236, EC 2.7.1.11). Catalysed by 6-phosphofructokinase 1: pfkA3; ATP-dependent phosphofructokinase / diphosphate-dependent phosphofructokinase: pfkA1.
- D-Tagatose 1,6-bisphosphate <=> D-Glyceraldehyde 3-phosphate. D-Tagatose 1,6-bisphosphate <=> Glycerone phosphate + D-Glyceraldehyde 3-phosphate (R01069, EC 4.1.2.40). Catalysed by tagatose 1,6-diphosphate aldolase GatY/KbaY: PSM36_3055; D-tagatose-1,6-bisphosphate aldolase subunit GatZ/KbaZ: PSM36_3057.
- D-Tagatose 6-phosphate <=> D-Tagatose 1,6-bisphosphate. CTP + D-Tagatose 6-phosphate <=> CDP + D-Tagatose 1,6-bisphosphate (R03237, EC 2.7.1.11). Catalysed by 6-phosphofructokinase 1: pfkA3.
- D-Tagatose 6-phosphate <=> D-Tagatose 1,6-bisphosphate. UTP + D-Tagatose 6-phosphate <=> UDP + D-Tagatose 1,6-bisphosphate (R03238, EC 2.7.1.11). Catalysed by 6-phosphofructokinase 1: pfkA3.
